filtered-Reactions.tbl (DriesClose/Validation-PaRMMoSaHN): L-glutamate degradation V (via hydroxyglutarate)
Organism: an organism or community that the file does not name
30 reactions and 17 genes.

1. (S)-3-Hydroxybutanoyl-CoA:NAD+ oxidoreductase (rxn01451_c0), EC 1.1.1.35
   NAD + (S)-3-Hydroxybutyryl-CoA <=> H+ + NADH + Acetoacetyl-CoA  (cytosol)
   Genes: HFBJIN_01740

2. Acetyl-CoA:acetyl-CoA C-acetyltransferase (rxn00178_c0), EC 2.3.1.16, 2.3.1.9
   2 Acetyl-CoA <=> CoA + Acetoacetyl-CoA  (cytosol)
   Genes: HFBJIN_02335 or HFBJIN_18645

3. Acetoacetyl-CoA:acetate CoA-transferase (rxn00990_c0), EC 2.8.3.1, 2.8.3.8
   Acetoacetyl-CoA + Acetate <=> Acetyl-CoA + Acetoacetate  (cytosol)
   Genes: (HFBJIN_10585 or HFBJIN_13685 or HFBJIN_17070 or HFBJIN_17395 or HFBJIN_19550 or HFBJIN_23095) and (HFBJIN_13680 or HFBJIN_15120 or HFBJIN_19625)

4. butanoyl-CoA:acetyl-CoA C-butanoyltransferase (rxn00874_c0), EC 2.3.1.9, 2.3.1.16
   Acetyl-CoA + Butyryl-CoA <=> CoA + 3-Oxohexanoyl-CoA  (cytosol)
   Genes: HFBJIN_02335 or HFBJIN_18645

5. (S)-Hydroxyhexanoyl-CoA:NAD+ oxidoreductase (rxn03249_c0), EC 1.1.1.35
   NAD + (S)-Hydroxyhexanoyl-CoA <=> H+ + NADH + 3-Oxohexanoyl-CoA  (cytosol)
   Genes: HFBJIN_01740

6. Butanoyl-CoA:acetate CoA-transferase (rxn00875_c0), EC 2.8.3.1, 2.8.3.8
   Acetate + Butyryl-CoA <=> Acetyl-CoA + Butyrate  (cytosol)
   Genes: (HFBJIN_10585 or HFBJIN_13685 or HFBJIN_17070 or HFBJIN_17395 or HFBJIN_19550 or HFBJIN_23095) and (HFBJIN_13680 or HFBJIN_15120 or HFBJIN_19625)

7. 3-hydroxy-5-oxohexanoyl-CoA:acetate CoA-transferase (rxn07623_c0), EC 2.8.3.1, 2.8.3.8
   H+ + Acetyl-CoA + 3-Hydroxy-5-oxohexanoate <=> Acetate + 3-Hydroxy-5-oxohexanoyl-CoA  (cytosol)
   Genes: (HFBJIN_10585 or HFBJIN_13685 or HFBJIN_17070 or HFBJIN_17395 or HFBJIN_19550 or HFBJIN_23095) and (HFBJIN_13680 or HFBJIN_15120 or HFBJIN_19625)

8. Acyl-CoA:acetate CoA-transferase (rxn05833_c0), EC 2.8.3.1, 2.8.3.8
   Acetate + Acyl-CoA => H+ + Acetyl-CoA + Alkanate  (cytosol)
   Genes: (HFBJIN_10585 or HFBJIN_13685 or HFBJIN_17070 or HFBJIN_17395 or HFBJIN_19550 or HFBJIN_23095) and (HFBJIN_13680 or HFBJIN_15120 or HFBJIN_19625)

9. Acetyl-CoA:hexanoate-CoA transferase (rxn08733_c0), EC 2.8.3.1, 2.8.3.8
   Acetyl-CoA + Hexanoate <=> Acetate + Hexanoyl-CoA  (cytosol)
   Genes: (HFBJIN_10585 or HFBJIN_13685 or HFBJIN_17070 or HFBJIN_17395 or HFBJIN_19550 or HFBJIN_23095) and (HFBJIN_13680 or HFBJIN_15120 or HFBJIN_19625)

10. (S)-3-Hydroxybutanoyl-CoA hydro-lyase (rxn02167_c0), EC 4.2.1.150
   (S)-3-Hydroxybutyryl-CoA <=> H2O + Crotonyl-CoA  (cytosol)
   Genes: HFBJIN_23100

11. (3R)-3-Hydroxybutanoyl-CoA hydro-lyase (rxn02168_c0), EC 4.2.1.150
   (R)-3-Hydroxybutanoyl-CoA <=> H2O + Crotonyl-CoA  (cytosol)
   Genes: HFBJIN_23100

12. rxn03874 (rxn03874_c0), EC 4.2.1.150
   H2O + H+ + Crotonyl-CoA <=> 3-Hydroxybutanoyl-CoA  (cytosol)
   Genes: HFBJIN_23100

13. Butyryl-CoA dehydrogenase (Etf complex) (rxn90001_c0), EC 1.3.1.109
   2 NADH + Crotonyl-CoA + 2 Oxidizedferredoxin => 2 NAD + Butyryl-CoA + 2 Reducedferredoxin  (cytosol)
   Genes: HFBJIN_01670 or HFBJIN_01735 or HFBJIN_10570 or HFBJIN_14935

14. (S)-3-Hydroxyhexadecanoyl-CoA:NAD+ oxidoreductase (rxn03239_c0), EC 1.1.1.35
   NAD + (S)-3-Hydroxyhexadecanoyl-CoA <=> H+ + NADH + 3-Oxopalmitoyl-CoA  (cytosol)
   Genes: HFBJIN_01740

15. (S)-3-Hydroxydodecanoyl-CoA:NAD+ oxidoreductase (rxn03242_c0), EC 1.1.1.35
   NAD + (S)-3-Hydroxydodecanoyl-CoA <=> H+ + NADH + 3-Oxododecanoyl-CoA  (cytosol)
   Genes: HFBJIN_01740

16. (S)-Hydroxydecanoyl-CoA:NAD+ oxidoreductase (rxn03244_c0), EC 1.1.1.35
   NAD + (S)-Hydroxydecanoyl-CoA <=> H+ + NADH + 3-Oxodecanoyl-CoA  (cytosol)
   Genes: HFBJIN_01740

17. (S)-Hydroxyoctanoyl-CoA:NAD+ oxidoreductase (rxn03246_c0), EC 1.1.1.35
   NAD + (S)-Hydroxyoctanoyl-CoA <=> H+ + NADH + 3-Oxooctanoyl-CoA  (cytosol)
   Genes: HFBJIN_01740

18. 3alpha,7alpha,24-trihydroxy-5beta-cholestanoyl-CoA:NAD+ oxidoreductase (rxn03287_c0), EC 1.1.1.35
   NAD + 3alpha,7alpha,24-Trihydroxy-5beta-cholestanoyl-CoA <=> H+ + NADH + 3alpha,7alpha-Dihydroxy-5beta-24-oxocholestanoyl-CoA  (cytosol)
   Genes: HFBJIN_01740

19. 3alpha,7alpha,12alpha,24-tetrahydroxy-5beta-cholestanoyl-CoA:NAD+ oxidoreductase (rxn03289_c0), EC 1.1.1.35
   NAD + 3alpha,7alpha,12alpha,24-Tetrahydroxy-5beta-cholestanoyl-CoA <=> H+ + NADH + 3alpha,7alpha,12alpha-Trihydroxy-5beta-24-oxocholestanoyl-CoA  (cytosol)
   Genes: HFBJIN_01740

20. 3alpha,7alpha,12alpha,24-tetrahydroxy-5beta-cholestanoyl-CoA:NAD+ oxidoreductase (rxn15495_c0), EC 1.1.1.35
   NAD + (24R,25R)-3alpha,7alpha,12alpha,24-Tetrahydroxy-5beta-cholestan-26- oyl-CoA <=> H+ + NADH + 3alpha,7alpha,12alpha-Trihydroxy-5beta-24-oxocholestanoyl-CoA  (cytosol)
   Genes: HFBJIN_01740

21. (3S)-3-Hydroxyacyl-CoA:NAD+ oxidoreductase (rxn03860_c0), EC 1.1.1.35
   NAD + (Hydroxymethylphenyl)succinyl-CoA <=> H+ + NADH + Benzoylsuccinyl-CoA  (cytosol)
   Genes: HFBJIN_01740

22. (S)-3-hydroxyacyl-CoA:NAD+ oxidoreductase (rxn04750_c0), EC 1.1.1.35
   H+ + NADH + 3-Oxoadipyl-CoA => NAD + (3S)-3-Hydroxyadipyl-CoA  (cytosol)
   Genes: HFBJIN_01740

23. (3S)-3-Hydroxyacyl-CoA:NAD+ oxidoreductase (rxn06037_c0), EC 1.1.1.35
   NAD + (S)-3-Hydroxyacyl-CoA <=> H+ + NADH + 3-Oxoacyl-CoA  (cytosol)
   Genes: HFBJIN_01740

24. (S)-3-Hydroxytetradecanoyl-CoA:NAD+ oxidoreductase (rxn06777_c0), EC 1.1.1.35
   H+ + NADH + 3-Oxotetradecanoyl-CoA => NAD + (S)-3-Hydroxytetradecanoyl-CoA  (cytosol)
   Genes: HFBJIN_01740

25. rxn07680 (rxn07680_c0), EC 1.1.1.35
   NAD + 3-Hydroxy-OPC8-CoA <=> H+ + NADH + 3-Oxo-OPC8-CoA  (cytosol)
   Genes: HFBJIN_01740

26. rxn07684 (rxn07684_c0), EC 1.1.1.35
   NAD + 3-Hydroxy-OPC6-CoA <=> H+ + NADH + 3-Oxo-OPC6-CoA  (cytosol)
   Genes: HFBJIN_01740

27. rxn07688 (rxn07688_c0), EC 1.1.1.35
   NAD + 3-Hydroxy-OPC4-CoA <=> H+ + NADH + 3-Oxo-OPC4-CoA  (cytosol)
   Genes: HFBJIN_01740

28. 3-hydroxy-5-methylhex-4-enoyl-CoA:NAD+ oxidoreductase (rxn07883_c0), EC 1.1.1.35
   NAD + 3-Hydroxy-5-methylhex-4-enoyl-CoA <=> H+ + NADH + 5-Methyl-3-oxo-4-hexenoyl-CoA  (cytosol)
   Genes: HFBJIN_01740

29. 3-hydroxyacyl-CoA dehydrogenase (3-oxooctadecanoyl-CoA) (rxn08700_c0), EC 1.1.1.35
   NAD + (S)-3-Hydroxyoctadecanoyl-CoA => H+ + NADH + 3-Oxostearoyl-CoA  (cytosol)
   Genes: HFBJIN_01740

30. 3-Hydroxy-2-methylpropanoate:NAD+ oxidoreductase (rxn15510_c0), EC 1.1.1.35
   NAD + (2R)-3-hydroxy-2-methylpropanoate <=> H+ + NADH + (2S)-2-methyl-3-oxopropanoate  (cytosol)
   Genes: HFBJIN_01740